Phosphate and sulfur in an organism or community that the file does not name
Subsystem of SRR9220579.asm1 (Gibbons-Lab/2021_microbiome_course_data), a genome-scale metabolic model of an organism or community that the file does not name. It holds 8 reactions and 3 genes.
The model file names no subsystems; reactions are grouped by the subsystem or pathway that their identifiers have in BiGG, VMH, KEGG or MetaCyc, so a group may be only a fragment of its pathway.

1. FMN dependent monooxygenase  ethanesulfonate (FDMO1)
   Ethanesulfonate + Flavin mononucleotide reduced C17H21N4O9P + O2 -> Acetaldehyde + FMN C17H19N4O9P + H2O + H+ + Sulfite  (cytosol)
   Genes: k141_143_27

2. Sulfite reductase  NADPH2 (SULR_1), EC 1.8.1.2
   3 H2O + Hydrogen sulfide + 3 NADP+ <-> 5 H+ + 3 NADPH + Sulfite  (cytosol)
   Genes: k141_325_15 or k141_325_16

3. FMN dependent monooxygenase  butanesulfonate (FDMO2_1)
   Butanesulfonate + Flavin mononucleotide reduced C17H21N4O9P + O2 -> Butanal + FMN C17H19N4O9P + H2O + H+ + Sulfite  (cytosol)
   Genes: k141_143_27

4. FMN dependent monooxygenase  hexanesulfonate (FDMO3_1)
   Flavin mononucleotide reduced C17H21N4O9P + Hexanesulfonate + O2 -> FMN C17H19N4O9P + H2O + H+ + Hexanal + Sulfite  (cytosol)
   Genes: k141_143_27

5. FMN dependent monooxygenase  taurine (FDMO4_1)
   Flavin mononucleotide reduced C17H21N4O9P + O2 + Taurine -> Aminoacetaldehyde C2H5NO + FMN C17H19N4O9P + H2O + H+ + Sulfite  (cytosol)
   Genes: k141_143_27

6. FMN dependent monooxygenase  sulfoacetate (FDMO5_1)
   Flavin mononucleotide reduced C17H21N4O9P + O2 + Sulfoacetate -> FMN C17H19N4O9P + Glyoxylate + H2O + H+ + Sulfite  (cytosol)
   Genes: k141_143_27

7. FMN dependent monooxygenase  isethionate (FDMO6_1)
   Flavin mononucleotide reduced C17H21N4O9P + Isethionate + O2 -> FMN C17H19N4O9P + Glycolaldehyde + H2O + H+ + Sulfite  (cytosol)
   Genes: k141_143_27

8. FmnRD dependent monooxygenase  methanesulfonate (FDMO_1)
   Flavin mononucleotide reduced C17H21N4O9P + Methanesulfonate + O2 -> Formaldehyde + FMN C17H19N4O9P + H2O + H+ + Sulfite  (cytosol)
   Genes: k141_143_27

Genes: k141_143_27, k141_325_15, k141_325_16